Cardiolipin Biosynthesis CL(15:0/18:2(9Z,11Z)/24:0/i-24:0) (SMP0662489)

Organism: Rattus norvegicus
Category: Metabolite Pathway / Metabolic
Propagated by homology from SMP0221973

Summary
Cardiolipin (CL) is an important component of the inner mitochondrial membrane where it constitutes about 20% of the total lipid composition. It is essential for the optimal function of numerous enzymes that are involved in mitochondrial energy metabolism (Wikipedia). Cardiolipin biosynthesis occurs mainly in the mitochondria, but there also exists an alternative synthesis route for CDP-diacylglycerol that takes place in the endoplasmic reticulum. This second route may supplement this pathway. All membrane-localized enzymes are coloured dark green in the image. First, dihydroxyacetone phosphate (or glycerone phosphate) from glycolysis is used by the cytosolic enzyme glycerol-3-phosphate dehydrogenase [NAD(+)] to synthesize sn-glycerol 3-phosphate. Second, the mitochondrial outer membrane enzyme glycerol-3-phosphate acyltransferase esterifies an acyl-group to the sn-1 position of sn-glycerol 3-phosphate to form 1-acyl-sn-glycerol 3-phosphate (lysophosphatidic acid or LPA). Third, the enzyme 1-acyl-sn-glycerol-3-phosphate acyltransferase converts LPA into phosphatidic acid (PA or 1,2-diacyl-sn-glycerol 3-phosphate) by esterifying an acyl-group to the sn-2 position of the glycerol backbone. PA is then transferred to the inner mitochondrial membrane to continue cardiolipin synthesis. Fourth, magnesium-dependent phosphatidate cytidylyltransferase catalyzes the conversion of PA into CDP-diacylglycerol. Fifth, CDP-diacylglycerol--glycerol-3-phosphate 3-phosphatidyltransferase synthesizes phosphatidylglycerophosphate (PGP). Sixth, phosphatidylglycerophosphatase and protein-tyrosine phosphatase dephosphorylates PGP to form phosphatidylglycerol (PG). Last, cardiolipin synthase catalyzes the synthesis of cardiolipin by transferring a phosphatidyl group from a second CDP-diacylglycerol to PG. It requires a divalent metal cation cofactor.

References
PMID 15057822, PMID 22673903, PMID 15489334, PMID 15632090